target_model_temp_malcoa (kaist-sbml/gem): genome-scale metabolic model of an organism or community that the file does not name
File target_model_temp_malcoa.xml in the GitHub repository kaist-sbml/gem.

The model has 2048 reactions, 2039 metabolites and 1706 genes. Metabolites by compartment: cytoplasm 1627, extracellular 412.

Subsystems (reactions, genes):
- Cell Envelope Biosynthesis: 232, 86
- Exchange: 205, 0
- Cofactor and Prosthetic Group Biosynthesis: 194, 187
- Glycerophospholipid Metabolism: 188, 19
- Transport, Membrane: 161, 328
- Nucleotide Salvage Pathway: 99, 45
- Alternate Carbon Metabolism: 84, 149
- Membrane Lipid Metabolism: 45, 61
- Inorganic Ion Transport and Metabolism: 44, 131
- Arginine and Proline Metabolism: 35, 70
- Pyrimidine metabolism: 34, 30
- Valine, Leucine, and Isoleucine Metabolism: 31, 72
- Metabolism of xenobiotics by cytochrome P450: 29, 16
- Tyrosine, Tryptophan, and Phenylalanine Metabolism: 28, 38
- Glycolysis/Gluconeogenesis: 21, 40
- Purine and Pyrimidine Biosynthesis: 21, 24
- Threonine and Lysine Metabolism: 18, 58
- tRNA Charging: 18, 25
- Purine metabolism: 18, 24
- Methionine Metabolism: 17, 22
- Reactions with no subsystem: 17, 36
- Oxidative Phosphorylation: 16, 80
- Arginine and proline metabolism: 16, 24
- Pentose Phosphate Pathway: 15, 22
- Unassigned: 14, 44
- Histidine Metabolism: 13, 16
- Galactose metabolism: 13, 7
- Amino sugar and nucleotide sugar metabolism: 13, 20
- Cysteine Metabolism: 11, 20
- Tyrosine metabolism: 11, 6
- Tryptophan metabolism: 11, 14
- Citric Acid Cycle: 10, 25
- Murein Biosynthesis: 10, 9
- Murein Recycling: 10, 6
- Valine, leucine and isoleucine degradation: 10, 14
- Steroid hormone biosynthesis: 9, 2
- Chlorocyclohexane and chlorobenzene degradation: 9, 3
- Anaplerotic Reactions: 8, 10
- Folate Metabolism: 8, 36
- Glycine and Serine Metabolism: 8, 13
- Fructose and mannose metabolism: 8, 10
- Starch and sucrose metabolism: 8, 19
- Cysteine and methionine metabolism: 8, 12
- Chloroalkane and chloroalkene degradation: 8, 3
- Alanine and Aspartate Metabolism: 7, 25
- Inositol Phosphate Metabolism: 7, 8
- Pyruvate Metabolism: 7, 16
- Glycine, serine and threonine metabolism: 7, 6
- alpha-Linolenic acid metabolism: 7, 19
- Glycolysis / Gluconeogenesis: 7, 5
- Propanoate Metabolism: 6, 31
- Glycerophospholipid metabolism: 6, 16
- Ascorbate and aldarate metabolism: 6, 5
- Glycerolipid metabolism: 6, 11
- Drug metabolism - other enzymes: 6, 5
- Glutamate Metabolism: 5, 6
- Teichoic Acid Biosynthesis: 5, 0
- Sphingolipid metabolism: 5, 9
- Biosynthesis of unsaturated fatty acids: 5, 3
- Pentose and glucuronate interconversions: 5, 4
- Glutathione metabolism: 5, 25
- Streptomycin biosynthesis: 5, 6
- Fatty acid biosynthesis: 5, 15
- Porphyrin and chlorophyll metabolism: 5, 10
- Ether lipid metabolism: 5, 17
- Benzoate Metabolism: 4, 5
- Histidine metabolism: 4, 4
- Propanoate metabolism: 4, 4
- Lysine degradation: 4, 4
- Drug metabolism - cytochrome P450: 4, 15
- beta-Alanine metabolism: 4, 11
- Flavonoid biosynthesis: 4, 1
- Phenylalanine metabolism: 4, 10
- Biotin metabolism: 4, 11
- Thiamine metabolism: 4, 16
- Glycosaminoglycan degradation: 4, 3
- Butanoate Metabolism: 3, 9
- Nitrogen Metabolism: 3, 22
- Tropane, piperidine and pyridine alkaloid biosynthesis: 3, 4
- Geraniol degradation: 3, 8
- Inositol phosphate metabolism: 3, 6
- Limonene and pinene degradation: 3, 8
- Penicillin and cephalosporin biosynthesis: 3, 7
- Pyruvate metabolism: 3, 3
- Steroid degradation: 3, 2
- Carotenoid biosynthesis: 3, 2
- Glyoxylate and dicarboxylate metabolism: 3, 4
- Fluorobenzoate degradation: 3, 2
- Nicotinate and nicotinamide metabolism: 3, 42
- Alanine, aspartate and glutamate metabolism: 3, 3
- Glyoxylate Metabolism: 2, 5
- D-Arginine and D-ornithine metabolism: 2, 1
- Fatty acid degradation: 2, 2
- Fatty acid elongation: 2, 8
- Naphthalene degradation: 2, 1
- Phosphonate and phosphinate metabolism: 2, 1
- Caffeine metabolism: 2, 4
- Benzoate degradation: 2, 2
- Aminobenzoate degradation: 2, 4
- Zeatin biosynthesis: 2, 4
- Methane metabolism: 2, 3
- Selenocompound metabolism: 2, 2
- Glycosphingolipid biosynthesis - globo series: 2, 5
- Sulfur metabolism: 2, 3
- Glycosphingolipid biosynthesis - ganglio series: 2, 2
- Peptidoglycan biosynthesis: 2, 2
- Linoleic acid metabolism: 2, 12
- Primary bile acid biosynthesis: 2, 2
- Biosynthesis of siderophore group nonribosomal peptides: 1, 3
- Arachidonic acid metabolism: 1, 11
- One carbon pool by folate: 1, 1
- Retinol metabolism: 1, 1
- Various types of N-glycan biosynthesis: 1, 1
- Styrene degradation: 1, 1
- Pentose phosphate pathway: 1, 1
- Other types of O-glycan biosynthesis: 1, 1
- Caprolactam degradation: 1, 1
- Aminoacyl-tRNA biosynthesis: 1, 3
- Toluene degradation: 1, 1
- Sesquiterpenoid and triterpenoid biosynthesis: 1, 1
- Phenylalanine, tyrosine and tryptophan biosynthesis: 1, 1
- Terpenoid backbone biosynthesis: 1, 2
- Nitrotoluene degradation: 1, 3
- Riboflavin metabolism: 1, 1
- Ethylbenzene degradation: 1, 1
- Isoquinoline alkaloid biosynthesis: 1, 1

Biomass reaction S. coelicolor biomass objective function - with 75.7 GAM estimate: 0.002184 phosphatidylethanolamine (diisopentadecanoyl, iso-C15:0) + 0.016297 dGTP + 0.005397 Riboflavin + 4.2e-05 1,2-dipentadecanoyl-sn-glycerol 3-phosphate + 0.08069 L-Cysteine + 0.003062 Nicotinamide adenine dinucleotide - reduced + 0.17554 UTP + 0.000125 phosphatidylinositol (diisoheptadecanoyl, iso-C17:0) + 0.37332 L-Proline + 0.001282 bis-molybdopterin guanine dinucleotide + 0.001682 Triacylglycerol (triisoheptadecanoyl, iso-C17:0) + 0.154187 Glycogen + 0.000349 phosphatidylethanolamine (ditetradecanoyl, n-C14:0) + 0.001026 phosphatidylethanolamine (dihexadec-9enoyl, n-C16:1) + 0.001055 cardiolipin (ante-isotetrapentadecanoyl, ante-iso-C15:0) + 0.002198 Undecaprenyl diphosphate + 0.00416 Triacylglycerol (trihexadecanoyl, n-C16:0) + 0.003933 Triacylglycerol (triante-isopentadecanoyl, ante-iso-C15:0) + 8e-05 phosphatidylinositol (dihexadec-9enoyl, n-C16:1) + 0.019494 1,5-Diaminopentane + 0.000863 1,2-diisohexadecanoyl-sn-glycerol 3-phosphate + 0.002387 Heme A + 0.26691 L-Threonine + 0.000796 Triacylglycerol (triisotetradecanoyl, iso-C14:0) + 0.000307 nickel + 0.022527 Putrescine + 0.005085 S-Adenosyl-L-methionine + 9.8e-05 cardiolipin (tetratetradecanoyl, n-C14:0) + 0.000344 phosphatidylinositol (diisohexadecanoyl, iso-C16:0) + 0.000149 1,2-diisotetradecanoyl-sn-glycerol 3-phosphate + 1.7e-05 phosphatidylinositol (dipentadecanoyl, n-C15:0) + 0.002744 Nicotinamide adenine dinucleotide phosphate + 0.000227 Triacylglycerol (tripentadecanoyl, n-C15:0) + 0.166453 UDPgalactose + 0.003536 glycerol teichoic acid (n=25), unlinked, D-ala substituted + 0.013699 Spermidine + 0.000269 phosphatidylinositol (diante-isoheptadecanoyl, ante-iso-C17:0) + 0.55317 Glycine + 0.011698 [2Fe-2S] iron-sulfur cluster + 0.003997 phosphatidylethanolamine (dihexadecanoyl, n-C16:0) + 0.60978 L-Alanine + 0.001238 cardiolipin (isotetrahexadecanoyl, iso-C16:0) + 0.003536 glycerol teichoic acid (n=25), unlinked, unsubstituted + 0.000314 1,2-diisoheptadecanoyl-sn-glycerol 3-phosphate + 0.010787 lipoate (protein bound) + 0.001616 phosphatidylethanolamine (diisoheptadecanoyl, iso-C17:0) + 0.008253 magnesium + 0.00031 phosphatidylinositol (dihexadecanoyl, n-C16:0) + 0.000676 1,2-diante-isoheptadecanoyl-sn-glycerol 3-phosphate + 0.004614 Triacylglycerol (triisohexadecanoyl, iso-C16:0) + 0.000674 Cu2+ + 0.1418 L-Glutamine + 0.000324 Zinc + 0.18599 L-Aspartate + 0.004952 Calcium + 0.000778 1,2-dihexadecanoyl-sn-glycerol 3-phosphate + 0.00266 Coenzyme A + 0.18343 L-Asparagine + 0.000213 cardiolipin (isotetratetradecanoyl, iso-C14:0) + 0.000425 1,2-diisopentadecanoyl-sn-glycerol 3-phosphate + 0.002592 Flavin adenine dinucleotide oxidized + 0.0002 1,2-dihexadec-9-enoyl-sn-glycerol 3-phosphate + 0.000287 cardiolipin (tetrahexadec-9-enoyl, n-C16:1) + 0.007428 Fe3+ + 0.002273 Triacylglycerol (triisopentadecanoyl, iso-C15:0) + 0.042326 dCTP + 2.4e-05 Co2+ + 5.9e-05 phosphatidylinositol (diisotetradecanoyl, iso-C14:0) + 0.001068 Triacylglycerol (trihexadec-9-enoyl, n-C16:1) + 6.8e-05 1,2-ditetradecanoyl-sn-glycerol 3-phosphate + 0.25085 L-Glutamate + 0.21339 L-Serine + 0.003536 glycerol teichoic acid (n=25), unlinked, glucose substituted + 0.003614 Triacylglycerol (triante-isoheptadecanoyl, ante-iso-C17:0) + 0.00481 Thiamine diphosphate + 0.004581 5,6,7,8-Tetrahydrofolate + 0.00235 molybdopterin guanine dinucleotide + 0.008287 Pyridoxal 5'-phosphate + 0.13521 L-Phenylalanine + 0.0708 L-Lysine + 0.00274 Nicotinamide adenine dinucleotide phosphate - reduced + 0.00446 5,10-Methylenetetrahydrofolate + 0.004433 phosphatidylethanolamine (diisohexadecanoyl, iso-C16:0) + 71.6244 H2O + 0.18569 potassium + 0.000658 Mn2+ + 0.002236 Siroheme + 75.8105 ATP + 0.22152 L-Valine + 0.083227 UDP-N-acetyl-D-glucosamine + 0.004126 Sulfate + 0.004952 Chloride + 0.000293 phosphatidylinositol (diante-isopentadecanoyl, ante-iso-C15:0) + 0.000735 1,2-diante-isopentadecanoyl-sn-glycerol 3-phosphate + 0.008349 Biotin + 0.001116 cardiolipin (tetrahexadecanoyl, n-C16:0) + 0.000764 phosphatidylethanolamine (diisotetradecanoyl, iso-C14:0) + 0.016297 dATP + 0.001286 Adenosylcobalamin + 0.003306 Protoheme + 0.002427 Heme O + 0.000451 cardiolipin (isotetraheptadecanoyl, iso-C17:0) + 0.009842 Spermine + 0.087643 Trehalose + 0.003472 phosphatidylethanolamine (diante-isoheptadecanoyl, ante-iso-C17:0) + 0.00258 Menaquinol 9 + 0.02984 two linked disacharide tetrapeptide murein units (uncrosslinked, middle of chain) + 0.10195 L-Arginine + 0.07991 L-Histidine + 0.12059 L-Methionine + 0.030136 two disacharide linked murein units, tetrapeptide corsslinked tetrapeptide (A2pm->D-ala) (middle of chain) + 7e-06 Molybdate + 2.7e-05 phosphatidylinositol (ditetradecanoyl, n-C14:0) + 0.000169 phosphatidylinositol (diisopentadecanoyl, iso-C15:0) + 0.004185 mycothiol (reduced) + 0.042326 dTTP + 0.00061 cardiolipin (isotetrapentadecanoyl, iso-C15:0) + 0.005849 [4Fe-4S] iron-sulfur cluster + 0.10035 GTP + 0.000218 phosphatidylethanolamine (dipentadecanoyl, n-C15:0) + 0.006388 Fe2+ + 0.003778 phosphatidylethanolamine (diante-isopentadecanoyl, ante-iso-C15:0) + 0.003066 Nicotinamide adenine dinucleotide + 0.03275 L-Tryptophan + 0.13226 CTP + 0.012379 Ammonium + 0.24831 L-Isoleucine + 0.13981 L-Leucine + 0.00097 cardiolipin (ante-isotetraheptadecanoyl, ante-iso-C17:0) + 0.06539 L-Tyrosine + 0.000364 Triacylglycerol (tritetradecanoyl, n-C14:0) + 0.004309 10-Formyltetrahydrofolate + 6.1e-05 cardiolipin (tetrapentadecanoyl, n-C15:0) + 0.004431 5-Methyltetrahydrofolate => 76.5855 H+ + 0.635847 Diphosphate + 0.24968 UDP + 75.7 ADP + 75.7 Phosphate